Degradation of aromatic compounds - Mustela lutreola (European mink)
KEGG pathway mlk01220
Organism: Mustela lutreola (European mink) (Eukaryotes > Animals > Mammals > Carnivora)
Genes are placed on KEGG's reference pathway by orthology. The organism may not use every step.
Class: Pathway map

Microorganisms are known to be capable of degrading diverse chemical substances including man-made chemicals in the environment that are mostly aromatic compounds. This diagram illustrates combination patterns of reaction modules for biodegradation of aromatic compounds, consisting of three main types of ring dihydroxylation modules, followed by meta- or ortho-cleavage modules, together with an optional preprocessing module for converting methyl group to carboxyl group on the aromatic ring.

Reactions:
- epsilon-Caprolactone => 6-Hydroxyhexanoic acid. epsilon-Caprolactone + H2O <=> 6-Hydroxyhexanoic acid (R03751, EC 3.1.1.17). Catalysed by gluconolactonase: RGN (131821716).
- 6-Hydroxyhexanoic acid => Adipate semialdehyde. 6-Hydroxyhexanoic acid + NADP+ <=> Adipate semialdehyde + NADPH + H+ (R05231, EC 1.1.1.2). Catalysed by alcohol dehydrogenase (NADP+): AKR1A1 (131809713).
- 1-Hydroxymethylnaphthalene => 1-Naphthaldehyde. 1-Hydroxymethylnaphthalene + NAD+ <=> 1-Naphthaldehyde + NADH + H+ (R06917, EC 1.1.1.1). Catalysed by S-(hydroxymethyl)glutathione dehydrogenase / alcohol dehydrogenase: 131830078.
- (2-Naphthyl)methanol => 2-Naphthaldehyde. (2-Naphthyl)methanol + NAD+ <=> 2-Naphthaldehyde + NADH + H+ (R06927, EC 1.1.1.1). Catalysed by S-(hydroxymethyl)glutathione dehydrogenase / alcohol dehydrogenase: 131830078.
